Cardiolipin Biosynthesis CL(18:1(9Z)/18:1(11Z)/18:1(9Z)/22:6(4Z,7Z,10Z,13Z,16Z,19Z)) (SMP0094460, PW095481)

Organism: Rattus norvegicus
Category: Metabolic

Description
Cardiolipin (CL) is an important component of the inner mitochondrial membrane where it constitutes about 20% of the total lipid composition. It is essential for the optimal function of numerous enzymes that are involved in mitochondrial energy metabolism (Wikipedia). Cardiolipin biosynthesis occurs mainly in the mitochondria, but there also exists an alternative synthesis route for CDP-diacylglycerol that takes place in the endoplasmic reticulum. This second route may supplement this pathway. All membrane-localized enzymes are coloured dark green in the image. First, dihydroxyacetone phosphate (or glycerone phosphate) from glycolysis is used by the cytosolic enzyme glycerol-3-phosphate dehydrogenase [NAD(+)] to synthesize sn-glycerol 3-phosphate. Second, the mitochondrial outer membrane enzyme glycerol-3-phosphate acyltransferase esterifies an acyl-group to the sn-1 position of sn-glycerol 3-phosphate to form 1-acyl-sn-glycerol 3-phosphate (lysophosphatidic acid or LPA). Third, the enzyme 1-acyl-sn-glycerol-3-phosphate acyltransferase converts LPA into phosphatidic acid (PA or 1,2-diacyl-sn-glycerol 3-phosphate) by esterifying an acyl-group to the sn-2 position of the glycerol backbone. PA is then transferred to the inner mitochondrial membrane to continue cardiolipin synthesis. Fourth, magnesium-dependent phosphatidate cytidylyltransferase catalyzes the conversion of PA into CDP-diacylglycerol. Fifth, CDP-diacylglycerol--glycerol-3-phosphate 3-phosphatidyltransferase synthesizes phosphatidylglycerophosphate (PGP). Sixth, phosphatidylglycerophosphatase and protein-tyrosine phosphatase dephosphorylates PGP to form phosphatidylglycerol (PG). Last, cardiolipin synthase catalyzes the synthesis of cardiolipin by transferring a phosphatidyl group from a second CDP-diacylglycerol to PG. It requires a divalent metal cation cofactor.

Reactions and transport
1. NADH + Dihydroxyacetone phosphate + Hydrogen Ion => NAD + Glycerol 3-phosphate; catalyst: Glycerol-3-phosphate dehydrogenase [NAD(+)], cytoplasmic (Gpd1l)
2. Oleoyl-CoA + Glycerol 3-phosphate => Coenzyme A + LPA(18:1(9Z)/0:0); catalyst: Glycerol-3-phosphate acyltransferase 2, mitochondrial (Gpat2)
3. LPA(18:1(9Z)/0:0) + cis-Vaccenoyl-CoA => Coenzyme A + PA(18:1(9Z)/18:1(11Z)); catalyst: 1-acylglycerol-3-phosphate O-acyltransferase 1
4. Transport: PA(18:1(9Z)/18:1(11Z)) [Mitochondrial Outer Membrane] => PA(18:1(9Z)/18:1(11Z)) [Mitochondrial Inner Membrane]
5. Cytidine triphosphate + PA(18:1(9Z)/18:1(11Z)) => CDP-DG(18:1(9Z)/18:1(11Z)) + Pyrophosphate; catalyst: Phosphatidate cytidylyltransferase (Cds2); EC 2.7.7.41
6. CDP-DG(18:1(9Z)/18:1(11Z)) + Glycerol 3-phosphate => Cytidine monophosphate + PGP(18:1(9Z)/18:1(11Z)); catalyst: CDP-diacylglycerol--glycerol-3-phosphate 3-phosphatidyltransferase (Pgs1); EC 2.7.8.5
7. Water + PGP(18:1(9Z)/18:1(11Z)) => PG(18:1(9Z)/18:1(11Z)) + Phosphate; catalyst: Phosphatidylglycerophosphatase and protein-tyrosine phosphatase 1 (Ptpmt1)
8. PG(18:1(9Z)/18:1(11Z)) + CDP-DG(18:1(9Z)/22:6(4Z,7Z,10Z,13Z,16Z,19Z)) => Cytidine monophosphate + CL(18:1(9Z)/18:1(11Z)/18:1(9Z)/22:6(4Z,7Z,10Z,13Z,16Z,19Z)); catalyst: Cardiolipin synthase (CMP-forming) (Crls1)

Linked pathways
Glycolysis via Dihydroxyacetone phosphate

Proteins
Phosphatidate cytidylyltransferase (Cds2, G3V8W2); Phosphatidylglycerophosphatase and protein-tyrosine phosphatase 1 (Ptpmt1, G3V7B6); CDP-diacylglycerol--glycerol-3-phosphate 3-phosphatidyltransferase (Pgs1, D4A5W8); Cardiolipin synthase (CMP-forming) (Crls1, Q5U2V5); Glycerol-3-phosphate dehydrogenase [NAD(+)] (Gpd1l, D3ZAP9); Glycerol-3-phosphate acyltransferase 2, mitochondrial (Gpat2, D3ZI76); 1-acylglycerol-3-phosphate O-acyltransferase 1

Metabolites
CDP-DG(18:1(9Z)/18:1(11Z)); CDP-DG(18:1(9Z)/22:6(4Z,7Z,10Z,13Z,16Z,19Z)); CL(18:1(9Z)/18:1(11Z)/18:1(9Z)/22:6(4Z,7Z,10Z,13Z,16Z,19Z)); Coenzyme A; Cytidine monophosphate; Cytidine triphosphate; Dihydroxyacetone phosphate; Glycerol 3-phosphate; Hydrogen Ion; LPA(18:1(9Z)/0:0); NAD; NADH; Oleoyl-CoA; PA(18:1(9Z)/18:1(11Z)); PG(18:1(9Z)/18:1(11Z)); PGP(18:1(9Z)/18:1(11Z)); Phosphate; Pyrophosphate; Water; cis-Vaccenoyl-CoA